One subsystem of Opt83333_1.gapfilled (migp11/consistency-analysis), a genome-scale metabolic model of an organism or community that the file does not name: 10 reactions and 8 genes.

1. isopentenyl-diphosphate:NAD(P)+ oxidoreductase, EC 1.17.1.2
   H+ + NADPH + 1-Hydroxy-2-methyl-2-butenyl 4-diphosphate → Isopentenyldiphosphate + H2O + NADP  (cytosol)
   Genes: peg.29

2. di-trans,poly-cis-Decaprenyl-diphosphate:isopentenyl-diphosphate, EC 2.5.1.31
   trans,trans,cis-Geranylgeranyl diphosphate + 7 Isopentenyldiphosphate → Bactoprenyl diphosphate + 7 PPi  (cytosol)
   Genes: peg.174

3. Isopentenyl-diphosphate delta3-delta2-isomerase, EC 5.3.3.2
   Isopentenyldiphosphate ⇌ DMAPP  (cytosol)
   Genes: peg.2841

4. Farnesyl diphosphate:Isopentenyl diphosphate farnesyl transferase, EC 2.5.1.-
   Isopentenyldiphosphate + Farnesyldiphosphate → trans,trans,cis-Geranylgeranyl diphosphate + PPi  (cytosol)
   Genes: peg.174

5. 1-Deoxy-D-xylulose-5-phosphate pyruvate-lyase (carboxylating), EC 2.2.1.7
   H+ + Glyceraldehyde3-phosphate + Pyruvate → CO2 + 1-deoxy-D-xylulose5-phosphate  (cytosol)
   Genes: peg.417

6. 1-Deoxy-D-xylulose-5-phosphate isomeroreductase, EC 1.1.1.267
   H+ + NADPH + 1-deoxy-D-xylulose5-phosphate → NADP + 2-C-methyl-D-erythritol4-phosphate  (cytosol)
   Genes: peg.173

7. CTP: 2-C-Methyl-D-erythritol 4-phosphate cytidylyltransferase, EC 2.7.7.60
   2-C-methyl-D-erythritol4-phosphate + CTP → PPi + 4--cytidine5-diphospho-2-C-methyl-D-erythritol  (cytosol)
   Genes: peg.2703

8. ATP: 4-(Cytidine 5'-diphospho)-2-C-methyl-D-erythritol, EC 2.7.1.148
   ATP + 4--cytidine5-diphospho-2-C-methyl-D-erythritol → 2-phospho-4--cytidine5-diphospho-2-C-methyl-D-erythritol + ADP  (cytosol)
   Genes: peg.1194

9. 2-Phospho-4-(cytidine 5'-diphospho)-2-C-methyl-D-erythritol, EC 4.6.1.12
   2-phospho-4--cytidine5-diphospho-2-C-methyl-D-erythritol → CMP + 2-C-methyl-D-erythritol2-4-cyclodiphosphate  (cytosol)
   Genes: peg.2702

10. dimethyallyl diphosphate:NADP+ oxidoreductase, EC 1.17.1.2
   H+ + 1-Hydroxy-2-methyl-2-butenyl 4-diphosphate + NADPH → H2O + DMAPP + NADP  (cytosol)
   Genes: peg.29

Subsystem: Mevalonate Branch of Isoprenoid Biosynthesis